GCA_003315195.1 (dienerlab/2026_strain_course): pyruvate fermentation to ethanol III
Organism: an organism or community that the file does not name
3 reactions and 2 genes.

1. acetaldehyde:NAD+ oxidoreductase (CoA-acetylating), EC 1.2.1.10
   NAD + CoA + Acetaldehyde <-> H+ + NADH + Acetyl-CoA  (cytosol)

2. Glycerol:NAD+ oxidoreductase, EC 1.1.1.21
   NAD + Glycerol <-> H+ + NADH + D-Glyceraldehyde  (cytosol)
   Genes: QNRV01000016_1_46 or QNRV01000022_1_28

3. butanal:NAD+ oxidoreductase (CoA-acylating), EC 1.2.1.10
   NAD + CoA + Butanal <-> H+ + NADH + Butyryl-CoA  (cytosol)

Genes: QNRV01000016_1_46, QNRV01000022_1_28